One subsystem of AGORA2 Salmonella enterica subsp enterica serovar Enteritidis str 08 0627, a genome-scale metabolic model of Salmonella enterica subsp enterica serovar Enteritidis str 08 0627, version 2.01: 17 reactions and 15 genes.

reaction | equation | compartment | EC | gene rule | PMID
ATP phosphoribosyltransferase | ATP + 5-Phospho-alpha-D-ribose 1-diphosphate → Diphosphate + 1-(5-Phosphoribosyl)-ATP | cytosol | 2.4.2.17 | 1182761.3.3942_1.peg | -
phosphoribosyl-ATP pyrophosphatase | Water + 1-(5-Phosphoribosyl)-ATP → proton + Diphosphate + 1-(5-Phosphoribosyl)-AMP | cytosol | 3.6.1.31 | 1182761.3.3935_5_4.peg | -
phosphoribosyl-AMP cyclohydrolase | Water + 1-(5-Phosphoribosyl)-AMP → 1-(5-Phosphoribosyl)-5-[(5-phosphoribosylamino)methylideneamino]imidazole-4-carboxamide | cytosol | 3.5.4.19 | 1182761.3.3935_5_4.peg | -
1-(5-phosphoribosyl)-5-[(5-phosphoribosylamino)methylideneamino)imidazole-4-carboxamide isomerase | 1-(5-Phosphoribosyl)-5-[(5-phosphoribosylamino)methylideneamino]imidazole-4-carboxamide ⇌ 5-[(5-phospho-1-deoxyribulos-1-ylamino)methylideneamino]-1-(5-phosphoribosyl)imidazole-4-carboxamide | cytosol | 5.3.1.16 | 1182761.3.3937_6.peg | -
Imidazole-glycerol-3-phosphate synthase | L-glutamine + 5-[(5-phospho-1-deoxyribulos-1-ylamino)methylideneamino]-1-(5-phosphoribosyl)imidazole-4-carboxamide → 5-Amino-1-(5-Phospho-D-ribosyl)imidazole-4-carboxamide + D-erythro-1-(Imidazol-4-yl)glycerol 3-phosphate + L-glutamate + proton | cytosol | 2.4.2.- | 1182761.3.3938_7.peg | -
imidazoleglycerol-phosphate dehydratase | D-erythro-1-(Imidazol-4-yl)glycerol 3-phosphate → Water + 3-(Imidazol-4-yl)-2-oxopropyl phosphate | cytosol | 4.2.1.19 | 1182761.3.3939_11_8.peg | -
Histidinol-phosphate aminotransferase (EC 2.6.1.9) | 2-Oxoglutarate + L-Histidinol phosphate ⇌ L-glutamate + 3-(Imidazol-4-yl)-2-oxopropyl phosphate | cytosol | 2.6.1.9 | 1182761.3.3940_9.peg | -
histidinol-phosphatase | Water + L-Histidinol phosphate → L-Histidinol + hydrogenphosphate | cytosol | 3.1.3.15 | 1182761.3.3939_11_8.peg | -
histidinol dehydrogenase | Water + L-Histidinol + 2 Nicotinamide adenine dinucleotide → 3 proton + L-histidine + 2 Nicotinamide adenine dinucleotide - reduced | cytosol | 1.1.1.23 | 1182761.3.3941_15.peg | -
Histidase | L-histidine → Ammonium + Urocanate | cytosol | 4.3.1.3 | YS7_RS0108030 | -
Urocanase | Water + Urocanate → 4-Imidazolone-5-propanoate | cytosol | 4.2.1.49 | YS7_RS0108035 | -
Imidazolonepropionase | 4-Imidazolone-5-propanoate + Water → N-Formimidoyl-L-glutamate + proton | cytosol | 3.5.2.7 | YS7_RS0108050 | -
formimidoylglutamase | N-Formimidoyl-L-glutamate + Water + proton → Formamide + L-glutamate | cytosol | 3.5.3.8 | YS7_RS0108045 | -
L-histidinol:NAD+ oxidoreductase | L-Histidinol + Nicotinamide adenine dinucleotide ⇌ proton + L-Histidinal + Nicotinamide adenine dinucleotide - reduced | cytosol | - | YS7_RS0119565 | -
L-histidinal:NAD+ oxidoreductase | Water + L-Histidinal + Nicotinamide adenine dinucleotide → 2 proton + L-histidine + Nicotinamide adenine dinucleotide - reduced | cytosol | - | YS7_RS0119565 | -
Imidazole Acetaldeyde Dehydrogenase | Water + imidazole-4-acetaldehyde + Nicotinamide adenine dinucleotide → 2 proton + imidazol-4-ylacetate + Nicotinamide adenine dinucleotide - reduced | cytosol | 1.2.1.3 | YS7_RS0109075 | -
iad[c] amidohydrolase | Water + Indole-3-acetamide → indole-3-acetate + Ammonium | cytosol | 3.5.1.4 | YS7_RS0103335 or YS7_RS0104945 | -

Subsystem: Histidine metabolism